Hyaluronan metabolism in Streptococcus pneumoniae GA47562
Subsystem of AGORA2 Streptococcus pneumoniae GA47562, a genome-scale metabolic model of Streptococcus pneumoniae GA47562, version 2.01. It holds 3 reactions.

- H2O + hyaluronan → D-glucuronate + hyaluronan degradation product 1 in the extracellular space. beta-glucuronidase, hyaluronan degradation (EC 3.2.1.31), no gene assigned.
- H2O + hyaluronan degradation product 1 → N-acetyl-D-glucosamine + hyaluronan biosynthesis, precursor 1 in the extracellular space. beta-N-acetylhexosaminidase, hyaluronan degradation (EC 3.2.1.52), no gene assigned.
- 2 H2O + hyaluronan biosynthesis, precursor 1 → N-acetyl-D-glucosamine + D-glucuronate in the extracellular space. beta-glucuronidase, hyaluronan degradation (EC 3.2.1.31), no gene assigned.